Taurine and hypotaurine metabolism in Sphingomonas sp. Leaf34
Subsystem of Sphingomonas_sp__Leaf34_SEED_model (roschlec/phdproject), a genome-scale metabolic model of Sphingomonas sp. Leaf34. It holds 4 reactions and 4 genes.
The model file names no subsystems; reactions are grouped by the subsystem or pathway that their identifiers have in BiGG, VMH, KEGG or MetaCyc, so a group may be only a fragment of its pathway.

1. 3 Sulfo L alanine carboxy lyase taurine forming, EC 4.1.1.-, 4.1.1.15, 4.1.1.29
   H+ + L-Cysteate <=> CO2 + Taurine  (cytosol_0)
   Genes: fig|1736216.4.peg.1956

2. L-arginine:taurine amidinotransferase, EC 2.1.4.1
   L-Arginine + Taurine <=> Ornithine + Taurocyamine  (cytosol_0)
   Genes: fig|1736216.4.peg.3089

3. Taurine, 2-oxoglutarate:O2 oxidoreductase (sulfite-forming), EC 1.14.11.17
   O2 + 2-Oxoglutarate + Taurine => CO2 + Succinate + Sulfite + Aminoacetaldehyde  (cytosol_0)
   Genes: fig|1736216.4.peg.2630

4. ATP:acetate phosphotransferase, EC 2.7.2.1, 2.7.2.15
   ATP + Acetate <=> ADP + Acetylphosphate  (cytosol_0)
   Genes: fig|1736216.4.peg.1236

Genes: fig|1736216.4.peg.1956, fig|1736216.4.peg.1236, fig|1736216.4.peg.3089, fig|1736216.4.peg.2630